Organism: Homo sapiens
Category: Metabolic

Summary:
A triglyceride (TG, triacylglycerol, TAG, or triacylglyceride) is an ester derived from glycerol and three fatty acids. Triglycerides are the main constituents of body fat in humans and other animals, as well as vegetable fat. They are also present in the blood to enable the bidirectional transference of adipose fat and blood glucose from the liver, and are a major component of human skin oils. (Wikipedia) De novo biosynthesis of triglycerides is also known as the phosphatidic acid pathway, and it is mainly associated with the liver and adipose tissue. All membrane-localized enzymes are coloured dark green in the image. First, dihydroxyacetone phosphate (or glycerone phosphate) from glycolysis is used by the cytosolic enzyme glycerol-3-phosphate dehydrogenase [NAD(+)] to synthesize sn-glycerol 3-phosphate. Second, the mitochondrial outer membrane enzyme glycerol-3-phosphate acyltransferase esterifies an acyl-group to the sn-1 position of sn-glycerol 3-phosphate to form 1-acyl-sn-glycerol 3-phosphate (lysophosphatidic acid or LPA). The next three steps are localized to the endoplasmic reticulum membrane. The enzyme 1-acyl-sn-glycerol-3-phosphate acyltransferase converts LPA into phosphatidic acid (1,2-diacyl-sn-glycerol 3-phosphate) by esterifying an acyl-group to the sn-2 position of the glycerol backbone. Next, magnesium-dependent phosphatidate phosphatase catalyzes the conversion of phosphatidic acid into diacylglycerol. Last, the enzyme diacylglycerol O-acyltransferase synthesizes triacylglycerol from diacylglycerol and a fatty acyl-CoA.

Reactions and transport:
1. NADH + Dihydroxyacetone phosphate + Hydrogen Ion => NAD + Glycerol 3-phosphate; catalysed by Glycerol-3-phosphate dehydrogenase [NAD(+)], cytoplasmic (GPD1)
2. Nonadecanoyl-CoA + Glycerol 3-phosphate => Coenzyme A + LPA(19:0/0:0); catalysed by Glycerol-3-phosphate acyltransferase 1, mitochondrial (GPAM)
3. Anteisoheneicosanoyl-CoA + LPA(19:0/0:0) => Coenzyme A + PA(19:0/a-21:0); catalysed by 1-acyl-sn-glycerol-3-phosphate acyltransferase alpha (AGPAT1)
4. Water + PA(19:0/a-21:0) => DG(19:0/a-21:0/0:0) + Phosphate; catalysed by Phosphatidate phosphatase LPIN1 (LPIN1)
5. DG(19:0/a-21:0/0:0) + Tridecanoyl-CoA => Coenzyme A + TG(19:0/a-21:0/13:0); catalysed by Diacylglycerol O-acyltransferase 1 (DGAT1)

Linked pathways:
Glycolysis via Dihydroxyacetone phosphate

Proteins:
Glycerol-3-phosphate acyltransferase 1, mitochondrial (GPAM, Q9HCL2); Glycerol-3-phosphate dehydrogenase [NAD(+)], cytoplasmic (GPD1, P21695); 1-acyl-sn-glycerol-3-phosphate acyltransferase alpha (AGPAT1, Q99943); Diacylglycerol O-acyltransferase 1 (DGAT1, O75907); Phosphatidate phosphatase LPIN1 (LPIN1, Q14693)

Metabolites:
Anteisoheneicosanoyl-CoA; Coenzyme A; DG(19:0/a-21:0/0:0); Dihydroxyacetone phosphate; Glycerol 3-phosphate; Hydrogen Ion; LPA(19:0/0:0); NAD; NADH; Nonadecanoyl-CoA; PA(19:0/a-21:0); Phosphate; TG(19:0/a-21:0/13:0); Tridecanoyl-CoA; Water

References:
PMID 18238778, PMID 21873652, PMID 16214399, PMID 8944226, PMID 24549054, PMID 7772607, PMID 14702039, PMID 17974005

Pathway: De Novo Triacylglycerol Biosynthesis TG(19:0/a-21:0/13:0) (SMP0033449, PW034351)